Organism: Bos taurus
Category: Metabolic
Propagated by homology from PW027444

Description:
A triglyceride (TG, triacylglycerol, TAG, or triacylglyceride) is an ester derived from glycerol and three fatty acids. Triglycerides are the main constituents of body fat in humans and other animals, as well as vegetable fat. They are also present in the blood to enable the bidirectional transference of adipose fat and blood glucose from the liver, and are a major component of human skin oils. (Wikipedia) De novo biosynthesis of triglycerides is also known as the phosphatidic acid pathway, and it is mainly associated with the liver and adipose tissue. All membrane-localized enzymes are coloured dark green in the image. First, dihydroxyacetone phosphate (or glycerone phosphate) from glycolysis is used by the cytosolic enzyme glycerol-3-phosphate dehydrogenase [NAD(+)] to synthesize sn-glycerol 3-phosphate. Second, the mitochondrial outer membrane enzyme glycerol-3-phosphate acyltransferase esterifies an acyl-group to the sn-1 position of sn-glycerol 3-phosphate to form 1-acyl-sn-glycerol 3-phosphate (lysophosphatidic acid or LPA). The next three steps are localized to the endoplasmic reticulum membrane. The enzyme 1-acyl-sn-glycerol-3-phosphate acyltransferase converts LPA into phosphatidic acid (1,2-diacyl-sn-glycerol 3-phosphate) by esterifying an acyl-group to the sn-2 position of the glycerol backbone. Next, magnesium-dependent phosphatidate phosphatase catalyzes the conversion of phosphatidic acid into diacylglycerol. Last, the enzyme diacylglycerol O-acyltransferase synthesizes triacylglycerol from diacylglycerol and a fatty acyl-CoA.

Reactions among these elements:
1. Dihydroxyacetone phosphate + NADH => Glycerol 3-phosphate + NAD; catalyst: Glycerol-3-phosphate dehydrogenase [NAD(+)], cytoplasmic (GPD1)
2. Docosanoyl-CoA + Glycerol 3-phosphate => Coenzyme A + LysoPA(22:0/0:0); catalyst: Glycerol-3-phosphate acyltransferase (GNPAT)
3. LysoPA(22:0/0:0) + Decanoyl-CoA => Coenzyme A + PA(22:0/10:0); catalyst: 1-Acyl-sn-glycerol-3-phosphate acyltransferase (AGPAT1)
4. PA(22:0/10:0) + Water => DG(22:0/10:0/0:0) + Phosphate; catalyst: Phosphatidate phosphatase
5. DG(22:0/10:0/0:0) + Heneicosanoyl-CoA => TG(22:0/10:0/21:0) + Coenzyme A; catalyst: Diacylglycerol O-acyltransferase

Proteins:
Glycerol-3-phosphate dehydrogenase [NAD(+)], cytoplasmic (GPD1, Q5EA88)

Metabolites:
Coenzyme A; Decanoyl-CoA; DG(22:0/10:0/0:0); Dihydroxyacetone phosphate; Docosanoyl-CoA; Glycerol 3-phosphate; Heneicosanoyl-CoA; Hydrogen Ion; LysoPA(22:0/0:0); NAD; NADH; PA(22:0/10:0); Phosphate; TG(22:0/10:0/21:0); Water

Pathway: De Novo Triacylglycerol Biosynthesis TG(22:0/10:0/21:0) (PW160146)